One subsystem of CP063780 (sDiegoMart/coralme), a genome-scale metabolic model of an organism or community that the file does not name: 15 reactions and 16 genes.
The model file names no subsystems; reactions are grouped by the subsystem or pathway that their identifiers have in BiGG, VMH, KEGG or MetaCyc, so a group may be only a fragment of its pathway.

reaction | equation | compartment | EC | gene rule | PMID
Aspartate kinase | ATP + L-Aspartate <=> ADP + 4-Phospho-L-aspartate | cytosol | 2.7.2.4 | G_PA14_52580 | -
Aspartate-semialdehyde dehydrogenase | Phosphate + NADP+ + L-Aspartate 4-semialdehyde <=> H+ + NADPH + 4-Phospho-L-aspartate | cytosol | 1.2.1.11 | G_PA14_23800 | -
Homoserine kinase | ATP + L-Homoserine => ADP + H+ + O-Phospho-L-homoserine | cytosol | 2.7.1.39, 3.1.3.3 | G_PA14_72510 or G_PA14_41830 | -
Threonine synthase | H2O + O-Phospho-L-homoserine => Phosphate + L-Threonine | cytosol | 4.2.3.1 | G_PA14_16090 | -
Succinyl-diaminopimelate desuccinylase | H2O + N-Succinyl-LL-2,6-diaminoheptanedioate => Succinate + LL-2,6-Diaminoheptanedioate | cytosol | 3.5.1.18 | G_PA14_49380 | -
Diaminopimelate epimerase | LL-2,6-Diaminoheptanedioate <=> Meso-2,6-Diaminoheptanedioate | cytosol | 5.1.1.7 | G_PA14_69690 | -
Diaminopimelate decarboxylase | H+ + Meso-2,6-Diaminoheptanedioate => CO2 + L-Lysine | cytosol | 4.1.1.20 | G_PA14_69670 | -
Lysine decarboxylase | H+ + L-Lysine => CO2 + 1,5-Diaminopentane | cytosol | 4.1.1.18, 4.1.1.19 | G_PA14_41020 | -
Succinyldiaminopimelate transaminase | 2-Oxoglutarate + N-Succinyl-LL-2,6-diaminoheptanedioate <=> L-Glutamate + N-Succinyl-2-L-amino-6-oxoheptanedioate | cytosol | 2.6.1.17, 2.6.1.11 | G_PA14_17030 or G_PA14_06920 | -
L-2-amino-3-oxobutanoate decarboxylation (spontaneous) | H+ + L-2-Amino-3-oxobutanoate => CO2 + Aminoacetone | cytosol | 1.1.1.381 | G_PA_s0001 | -
Aminopropanol dehydrogenase reversible | H+ + NADH + Aminoacetone <=> NAD+ + 1-Aminopropan-2-ol | cytosol | 1.1.1.75, 2.3.1.37 | - | -
Homoserine dehydrogenase (NADPH) | NADP+ + L-Homoserine <=> H+ + NADPH + L-Aspartate 4-semialdehyde | cytosol | 1.1.1.3 | G_PA14_16070 | -
Dihydrodipicolinate synthase | Pyruvate + L-Aspartate 4-semialdehyde => 2 H2O + H+ + 2,3-Dihydrodipicolinate | cytosol | 2.5.1.72, 4.3.3.7 | G_PA14_51270 | -
Dihydrodipicolinate reductase (NADPH) | H+ + NADPH + 2,3-Dihydrodipicolinate => NADP+ + 2,3,4,5-Tetrahydrodipicolinate | cytosol | 1.3.1.26, 1.17.1.8 | G_PA14_62940 | -
Tetrahydrodipicolinate succinylase | H2O + Succinyl-CoA + 2,3,4,5-Tetrahydrodipicolinate => CoA + N-Succinyl-2-L-amino-6-oxoheptanedioate | cytosol | 2.3.1.117 | G_PA14_16950 | -

Genes: G_PA14_52580, G_PA14_69670, G_PA14_69690, G_PA14_62940, G_PA14_51270, G_PA14_72510, G_PA14_41830, G_PA14_41020, G_PA14_49380, G_PA14_17030, G_PA14_06920, G_PA14_16950, G_PA14_16090, G_PA14_23800, G_PA_s0001, G_PA14_16070

Subsystem: Threonine and Lysine Metabolism